De Novo Triacylglycerol Biosynthesis TG(21:0/a-13:0/8:0) (PW162537)

Organism: Bos taurus
Category: Metabolic
Propagated by homology from PW036431

Description
A triglyceride (TG, triacylglycerol, TAG, or triacylglyceride) is an ester derived from glycerol and three fatty acids. Triglycerides are the main constituents of body fat in humans and other animals, as well as vegetable fat. They are also present in the blood to enable the bidirectional transference of adipose fat and blood glucose from the liver, and are a major component of human skin oils. (Wikipedia) De novo biosynthesis of triglycerides is also known as the phosphatidic acid pathway, and it is mainly associated with the liver and adipose tissue. All membrane-localized enzymes are coloured dark green in the image. First, dihydroxyacetone phosphate (or glycerone phosphate) from glycolysis is used by the cytosolic enzyme glycerol-3-phosphate dehydrogenase [NAD(+)] to synthesize sn-glycerol 3-phosphate. Second, the mitochondrial outer membrane enzyme glycerol-3-phosphate acyltransferase esterifies an acyl-group to the sn-1 position of sn-glycerol 3-phosphate to form 1-acyl-sn-glycerol 3-phosphate (lysophosphatidic acid or LPA). The next three steps are localized to the endoplasmic reticulum membrane. The enzyme 1-acyl-sn-glycerol-3-phosphate acyltransferase converts LPA into phosphatidic acid (1,2-diacyl-sn-glycerol 3-phosphate) by esterifying an acyl-group to the sn-2 position of the glycerol backbone. Next, magnesium-dependent phosphatidate phosphatase catalyzes the conversion of phosphatidic acid into diacylglycerol. Last, the enzyme diacylglycerol O-acyltransferase synthesizes triacylglycerol from diacylglycerol and a fatty acyl-CoA.